Pathway: Glycolysis / Gluconeogenesis - Mycobacterium avium subsp. paratuberculosis MAP4
KEGG pathway mao00010
Organism: Mycobacterium avium subsp. paratuberculosis MAP4 (Prokaryotes > Bacteria > Actinomycetota > Mycobacterium)
The steps and any description are KEGG's general ones. This genome's genes are matched to them by orthology.
Only part of this genome's gene assignments is listed here.
Class: Metabolism > Carbohydrate metabolism

Glycolysis (Embden-Meyerhof pathway), glucose => pyruvate (module M00001, complete in this genome)
1) alpha-D-Glucose => alpha-D-Glucose 6-phosphate. ATP + alpha-D-Glucose <=> ADP + alpha-D-Glucose 6-phosphate (R01786, EC 2.7.1.2). Catalysed by glucokinase: MAP4_4248. Alternatively: Polyphosphate + alpha-D-Glucose <=> Polyphosphate + alpha-D-Glucose 6-phosphate (R02189, EC 2.7.1.63). Catalysed by polyphosphate glucokinase: MAP4_0993.
2) alpha-D-Glucose 6-phosphate <=> D-Fructose 6-phosphate (R13199, EC 5.3.1.9). Catalysed by glucose-6-phosphate isomerase: MAP4_2969.
3) D-Fructose 6-phosphate => D-Fructose 1,6-bisphosphate. ATP + D-Fructose 6-phosphate <=> ADP + D-Fructose 1,6-bisphosphate (R00756, EC 2.7.1.11). Catalysed by ATP-dependent phosphofructokinase / diphosphate-dependent phosphofructokinase: MAP4_0756.
4) D-Fructose 1,6-bisphosphate <=> Glycerone phosphate + D-Glyceraldehyde 3-phosphate (R01068, EC 4.1.2.13). Catalysed by fructose-bisphosphate aldolase, class I: MAP4_4434.
5) Glycerone phosphate <=> D-Glyceraldehyde 3-phosphate. D-Glyceraldehyde 3-phosphate <=> Glycerone phosphate (R01015, EC 5.3.1.1). Catalysed by triosephosphate isomerase (TIM): MAP4_2687.
6) D-Glyceraldehyde 3-phosphate <=> 3-Phospho-D-glyceroyl phosphate. D-Glyceraldehyde 3-phosphate + Orthophosphate + NAD+ <=> 3-Phospho-D-glyceroyl phosphate + NADH + H+ (R01061, EC 1.2.1.12). Catalysed by glyceraldehyde 3-phosphate dehydrogenase (phosphorylating): MAP4_2689.
7) 3-Phospho-D-glyceroyl phosphate <=> 3-Phospho-D-glycerate. ATP + 3-Phospho-D-glycerate <=> ADP + 3-Phospho-D-glyceroyl phosphate (R01512, EC 2.7.2.3). Catalysed by phosphoglycerate kinase: MAP4_2688.
8) 3-Phospho-D-glycerate <=> 2-Phospho-D-glycerate. 2-Phospho-D-glycerate <=> 3-Phospho-D-glycerate (R01518, EC 5.4.2.11). Catalysed by 2,3-bisphosphoglycerate-dependent phosphoglycerate mutase: MAP4_4097.
9) 2-Phospho-D-glycerate <=> Phosphoenolpyruvate. 2-Phospho-D-glycerate <=> Phosphoenolpyruvate + H2O (R00658, EC 4.2.1.11). Catalysed by enolase 1/2/3: MAP4_0662, MAP4_2869.
10) Phosphoenolpyruvate => Pyruvate. ATP + Pyruvate <=> ADP + Phosphoenolpyruvate (R00200, EC 2.7.1.40). Catalysed by pyruvate kinase: MAP4_2538.

Gluconeogenesis, oxaloacetate => fructose-6P (module M00003, complete in this genome)
1) Oxaloacetate => Phosphoenolpyruvate. GTP + Oxaloacetate <=> GDP + Phosphoenolpyruvate + CO2 (R00431, EC 4.1.1.32). Catalysed by phosphoenolpyruvate carboxykinase (GTP): MAP4_0128. Alternatively: ITP + Oxaloacetate <=> IDP + Phosphoenolpyruvate + CO2 (R00726, EC 4.1.1.32). Catalysed by phosphoenolpyruvate carboxykinase (GTP): MAP4_0128.
2) Phosphoenolpyruvate <=> 2-Phospho-D-glycerate. Reaction R00658 (MAP4_0662, MAP4_2869), as in step 9 of module M00001.
3) 2-Phospho-D-glycerate <=> 3-Phospho-D-glycerate. Reaction R01518 (MAP4_4097), as in step 8 of module M00001.
4) 3-Phospho-D-glycerate <=> 3-Phospho-D-glyceroyl phosphate. Reaction R01512 (MAP4_2688), as in step 7 of module M00001.
5) 3-Phospho-D-glyceroyl phosphate <=> D-Glyceraldehyde 3-phosphate. Reaction R01061 (MAP4_2689), as in step 6 of module M00001.
6) D-Glyceraldehyde 3-phosphate <=> Glycerone phosphate. Reaction R01015 (MAP4_2687), as in step 5 of module M00001.
7) Glycerone phosphate + D-Glyceraldehyde 3-phosphate <=> D-Fructose 1,6-bisphosphate. Reaction R01068 (MAP4_4434), as in step 4 of module M00001.
8) D-Fructose 1,6-bisphosphate => D-Fructose 6-phosphate. D-Fructose 1,6-bisphosphate + H2O <=> D-Fructose 6-phosphate + Orthophosphate (R00762, EC 3.1.3.11). Catalysed by fructose-1,6-bisphosphatase II: MAP4_1124.

Pyruvate oxidation, pyruvate => acetyl-CoA (module M00307, complete in this genome)
1) Pyruvate + Thiamin diphosphate => 2-(alpha-Hydroxyethyl)thiamine diphosphate. Pyruvate + Thiamin diphosphate <=> 2-(alpha-Hydroxyethyl)thiamine diphosphate + CO2 (R00014, EC 1.2.4.1). Catalysed by pyruvate dehydrogenase E1 component: MAP4_1831.
2) 2-(alpha-Hydroxyethyl)thiamine diphosphate + Enzyme N6-(lipoyl)lysine <=> [Dihydrolipoyllysine-residue acetyltransferase] S-acetyldihydrolipoyllysine + Thiamin diphosphate (R03270, EC 1.2.4.1). Catalysed by pyruvate dehydrogenase E1 component: MAP4_1831.
3) [Dihydrolipoyllysine-residue acetyltransferase] S-acetyldihydrolipoyllysine <=> Acetyl-CoA + Enzyme N6-(dihydrolipoyl)lysine. Acetyl-CoA + Enzyme N6-(dihydrolipoyl)lysine <=> CoA + [Dihydrolipoyllysine-residue acetyltransferase] S-acetyldihydrolipoyllysine (R02569, EC 2.3.1.12). Catalysed by pyruvate dehydrogenase E2 component (dihydrolipoyllysine-residue acetyltransferase): MAP4_1871.
* Alternative to steps 1-3: Pyruvate => Acetyl-CoA. Pyruvate + CoA + NAD+ <=> Acetyl-CoA + CO2 + NADH + H+ (R00209, EC 1.2.1.104). Catalysed by pyruvate dehydrogenase E1 component: MAP4_1831; dihydrolipoyl dehydrogenase: MAP4_4072; pyruvate dehydrogenase E2 component (dihydrolipoyllysine-residue acetyltransferase): MAP4_1871. Alternatively: 2 Reduced ferredoxin + Acetyl-CoA + CO2 + 2 H+ <=> 2 Oxidized ferredoxin + Pyruvate + CoA (R01196, EC 1.2.7.11). Catalysed by 2-oxoglutarate/2-oxoacid ferredoxin oxidoreductase subunit alpha: MAP4_1547; 2-oxoglutarate/2-oxoacid ferredoxin oxidoreductase subunit beta: MAP4_1548.
4) Enzyme N6-(dihydrolipoyl)lysine <=> Enzyme N6-(lipoyl)lysine. Enzyme N6-(dihydrolipoyl)lysine + NAD+ <=> Enzyme N6-(lipoyl)lysine + NADH + H+ (R07618, EC 1.8.1.4). Catalysed by dihydrolipoyl dehydrogenase: MAP4_4072.

Further reactions
* alpha-D-Glucose <=> beta-D-Glucose (R01602, EC 5.1.3.3). Catalysed by aldose 1-epimerase: MAP4_3965.
* beta-D-Glucose => beta-D-Glucose 6-phosphate. ATP + beta-D-Glucose <=> ADP + beta-D-Glucose 6-phosphate (R01600, EC 2.7.1.2). Catalysed by glucokinase: MAP4_4248.
* beta-D-Glucose => beta-D-Glucose 6-phosphate. Polyphosphate + beta-D-Glucose <=> Polyphosphate + beta-D-Glucose 6-phosphate (R02187, EC 2.7.1.63). Catalysed by polyphosphate glucokinase: MAP4_0993.
* alpha-D-Glucose 6-phosphate <=> beta-D-Glucose 6-phosphate (R02739, EC 5.3.1.9). Catalysed by glucose-6-phosphate isomerase: MAP4_2969.
* alpha-D-Glucose 6-phosphate <=> beta-D-Fructose 6-phosphate (R02740, EC 5.3.1.9). Catalysed by glucose-6-phosphate isomerase: MAP4_2969.
* D-Fructose 6-phosphate <=> D-Fructose 1,6-bisphosphate. Diphosphate + D-Fructose 6-phosphate <=> Orthophosphate + D-Fructose 1,6-bisphosphate (R00764, EC 2.7.1.90). Catalysed by ATP-dependent phosphofructokinase / diphosphate-dependent phosphofructokinase: MAP4_0756.
* Pyruvate <=> Phosphoenolpyruvate. ATP + Pyruvate + Orthophosphate <=> AMP + Phosphoenolpyruvate + Diphosphate (R00206, EC 2.7.9.1). Catalysed by pyruvate, orthophosphate dikinase: MAP4_1153.
* Acetate => Acetyl-CoA. ATP + Acetate + CoA <=> AMP + Diphosphate + Acetyl-CoA (R00235, EC 6.2.1.1). Catalysed by acetyl-CoA synthetase: MAP4_3462.
* Acetaldehyde <=> Acetate. Acetaldehyde + NAD+ + H2O <=> Acetate + NADH + H+ (R00710, EC 1.2.1.3). Catalysed by aldehyde dehydrogenase (NAD+): MAP4_0110, MAP4_0208, MAP4_0263, MAP4_1236, MAP4_1485, MAP4_3105, MAP4_3263.
* Acetaldehyde <=> Acetate. Acetaldehyde + NADP+ + H2O <=> Acetate + NADPH + H+ (R00711, EC 1.2.1.-). Catalysed by aldehyde dehydrogenase: MAP4_4068.
* Ethanol <=> Acetaldehyde. Ethanol + NADP+ <=> Acetaldehyde + NADPH + H+ (R00746, EC 1.1.1.2). Catalysed by alcohol dehydrogenase (NADP+): MAP4_0705.
* Ethanol <=> Acetaldehyde. Ethanol + NAD+ <=> Acetaldehyde + NADH + H+ (R00754, EC 1.1.1.1). Catalysed by S-(hydroxymethyl)glutathione dehydrogenase / alcohol dehydrogenase: MAP4_3270; alcohol dehydrogenase, propanol-preferring: MAP4_2268.
* D-Glucose 1-phosphate <=> alpha-D-Glucose 6-phosphate (R00959, EC 5.4.2.2). Catalysed by phosphoglucomutase: MAP4_0644.

Modules complete in this genome
* Glycolysis, core module involving three-carbon compounds (M00002)
* Gluconeogenesis, oxaloacetate => fructose-6P (M00003)
* Glycolysis (Embden-Meyerhof pathway), glucose => pyruvate (M00001)
* Pyruvate oxidation, pyruvate => acetyl-CoA (M00307)
